target_model_Cluster15_nrps (kaist-sbml/gem): Ether lipid metabolism
Organism: an organism or community that the file does not name
3 reactions and 13 genes.

reaction | equation | compartment | EC | gene rule | PMID
R07379: plasmenylethanolamine 2-acylhydrolase | 1-(alk-1-enyl)-sn-glycero-3-phosphoethanolamine + fatty acid ⇌ H2O + 1-(alk-1-enyl)-2-acyl-sn-glycero-3-phosphoethanolamine | cytoplasm | - | XNR_RS02485 or XNR_RS27535 or XNR_RS22330 or XNR_RS09850 or XNR_RS08755 or XNR_RS12360 or XNR_RS11405 or XNR_RS02435 or XNR_RS05475 or XNR_RS01275 or XNR_RS25305 | -
R04162: 1-Alkyl-2-acyl-sn-glycero-3-phosphate phosphohydrolase | 2-Acyl-1-alkyl-sn-glycero-3-phosphate + H2O ⇌ 1-alkyl-2-acylglycerol + Phosphate | cytoplasm | - | XNR_RS10235 or XNR_RS02100 | -
R07387: plasmanylcholine 2-acylhydrolase | fatty acid + 1-alkyl-sn-glycero-3-phosphocholine ⇌ 2-acyl-1-alkyl-sn-glycero-3-phosphocholine + H2O | cytoplasm | - | XNR_RS02485 or XNR_RS27535 or XNR_RS22330 or XNR_RS09850 or XNR_RS08755 or XNR_RS12360 or XNR_RS11405 or XNR_RS02435 or XNR_RS05475 or XNR_RS01275 or XNR_RS25305 | -

Genes: XNR_RS02485, XNR_RS27535, XNR_RS22330, XNR_RS09850, XNR_RS08755, XNR_RS12360, XNR_RS11405, XNR_RS02435, XNR_RS05475, XNR_RS01275, XNR_RS25305, XNR_RS10235, XNR_RS02100